Transport, Inner Membrane in an organism or community that the file does not name (part 2 of 2)
Subsystem of SRR9206179.asm1 (Gibbons-Lab/2021_microbiome_course_data), a genome-scale metabolic model of an organism or community that the file does not name. It holds 223 reactions and 82 genes.
The model file names no subsystems; reactions are grouped by the subsystem or pathway that their identifiers have in BiGG, VMH, KEGG or MetaCyc, so a group may be only a fragment of its pathway.

123. Phosphatidate transport via ABC system (n-C14:1, periplasm)
   ATP [cytosol] + H2O [cytosol] + 1,2-ditetradec-7-enoyl-sn-glycerol 3-phosphate [cytosol] → ADP [cytosol] + H+ [cytosol] + 1,2-ditetradec-7-enoyl-sn-glycerol 3-phosphate [periplasm] + Phosphate [cytosol]
   Genes: k141_103_28

124. Phosphatidate transport via ABC system (n-C16:0, periplasm)
   ATP [cytosol] + H2O [cytosol] + 1,2-dihexadecanoyl-sn-glycerol 3-phosphate [cytosol] → ADP [cytosol] + H+ [cytosol] + 1,2-dihexadecanoyl-sn-glycerol 3-phosphate [periplasm] + Phosphate [cytosol]
   Genes: k141_103_28

125. Phosphatidate transport via ABC system (n-C16:1, periplasm)
   ATP [cytosol] + H2O [cytosol] + 1,2-dihexadec-9-enoyl-sn-glycerol 3-phosphate [cytosol] → ADP [cytosol] + H+ [cytosol] + 1,2-dihexadec-9-enoyl-sn-glycerol 3-phosphate [periplasm] + Phosphate [cytosol]
   Genes: k141_103_28

126. Phosphatidate transport via ABC system (n-C18:0, periplasm)
   ATP [cytosol] + H2O [cytosol] + 1,2-dioctadecanoyl-sn-glycerol 3-phosphate [cytosol] → ADP [cytosol] + H+ [cytosol] + 1,2-dioctadecanoyl-sn-glycerol 3-phosphate [periplasm] + Phosphate [cytosol]
   Genes: k141_103_28

127. Phosphatidate transport via ABC system (n-C18:1, periplasm)
   ATP [cytosol] + H2O [cytosol] + 1,2-dioctadec-11-enoyl-sn-glycerol 3-phosphate [cytosol] → ADP [cytosol] + H+ [cytosol] + 1,2-dioctadec-11-enoyl-sn-glycerol 3-phosphate [periplasm] + Phosphate [cytosol]
   Genes: k141_103_28

128. Phosphatidylethanolamine transport via ABC system (n-C12:0, periplasm)
   ATP [cytosol] + H2O [cytosol] + Phosphatidylethanolamine (didodecanoyl, n-C12:0) [cytosol] → ADP [cytosol] + H+ [cytosol] + Phosphatidylethanolamine (didodecanoyl, n-C12:0) [periplasm] + Phosphate [cytosol]
   Genes: k141_103_28

129. Phosphatidylethanolamine transport via ABC system (n-C14:0, periplasm)
   ATP [cytosol] + H2O [cytosol] + Phosphatidylethanolamine (ditetradecanoyl, n-C14:0) [cytosol] → ADP [cytosol] + H+ [cytosol] + Phosphatidylethanolamine (ditetradecanoyl, n-C14:0) [periplasm] + Phosphate [cytosol]
   Genes: k141_103_28

130. Phosphatidylethanolamine transport via ABC system (n-C14:1, periplasm)
   ATP [cytosol] + H2O [cytosol] + Phosphatidylethanolamine (ditetradec-7-enoyl, n-C14:1) [cytosol] → ADP [cytosol] + H+ [cytosol] + Phosphatidylethanolamine (ditetradec-7-enoyl, n-C14:1) [periplasm] + Phosphate [cytosol]
   Genes: k141_103_28

131. Phosphatidylethanolamine transport via ABC system (n-C16:0, periplasm)
   ATP [cytosol] + H2O [cytosol] + Phosphatidylethanolamine (dihexadecanoyl, n-C16:0) [cytosol] → ADP [cytosol] + H+ [cytosol] + Phosphatidylethanolamine (dihexadecanoyl, n-C16:0) [periplasm] + Phosphate [cytosol]
   Genes: k141_103_28

132. Phosphatidylethanolamine transport via ABC system (n-C16:1, periplasm)
   ATP [cytosol] + H2O [cytosol] + Phosphatidylethanolamine (dihexadec-9enoyl, n-C16:1) [cytosol] → ADP [cytosol] + H+ [cytosol] + Phosphatidylethanolamine (dihexadec-9enoyl, n-C16:1) [periplasm] + Phosphate [cytosol]
   Genes: k141_103_28

133. Phosphatidylethanolamine transport via ABC system (n-C18:0, periplasm)
   ATP [cytosol] + H2O [cytosol] + Phosphatidylethanolamine (dioctadecanoyl, n-C18:0) [cytosol] → ADP [cytosol] + H+ [cytosol] + Phosphatidylethanolamine (dioctadecanoyl, n-C18:0) [periplasm] + Phosphate [cytosol]
   Genes: k141_103_28

134. Phosphatidylethanolamine transport via ABC system (n-C18:1, periplasm)
   ATP [cytosol] + H2O [cytosol] + Phosphatidylethanolamine (dioctadec-11-enoyl, n-C18:1) [cytosol] → ADP [cytosol] + H+ [cytosol] + Phosphatidylethanolamine (dioctadec-11-enoyl, n-C18:1) [periplasm] + Phosphate [cytosol]
   Genes: k141_103_28

135. Phosphatidylglycerol transport via ABC system (n-C12:0, periplasm)
   ATP [cytosol] + H2O [cytosol] + Phosphatidylglycerol (didodecanoyl, n-C12:0) [cytosol] → ADP [cytosol] + H+ [cytosol] + Phosphatidylglycerol (didodecanoyl, n-C12:0) [periplasm] + Phosphate [cytosol]
   Genes: k141_103_28

136. Phosphatidylglycerol transport via ABC system (n-C14:0, periplasm)
   ATP [cytosol] + H2O [cytosol] + Phosphatidylglycerol (ditetradecanoyl, n-C14:0) [cytosol] → ADP [cytosol] + H+ [cytosol] + Phosphatidylglycerol (ditetradecanoyl, n-C14:0) [periplasm] + Phosphate [cytosol]
   Genes: k141_103_28

137. Phosphatidylglycerol transport via ABC system (n-C14:1, periplasm)
   ATP [cytosol] + H2O [cytosol] + Phosphatidylglycerol (ditetradec-7-enoyl, n-C14:1) [cytosol] → ADP [cytosol] + H+ [cytosol] + Phosphatidylglycerol (ditetradec-7-enoyl, n-C14:1) [periplasm] + Phosphate [cytosol]
   Genes: k141_103_28

138. Phosphatidylglycerol transport via ABC system (n-C16:0, periplasm)
   ATP [cytosol] + H2O [cytosol] + Phosphatidylglycerol (dihexadecanoyl, n-C16:0) [cytosol] → ADP [cytosol] + H+ [cytosol] + Phosphatidylglycerol (dihexadecanoyl, n-C16:0) [periplasm] + Phosphate [cytosol]
   Genes: k141_103_28

139. Phosphatidylglycerol transport via ABC system (n-C16:1, periplasm)
   ATP [cytosol] + H2O [cytosol] + Phosphatidylglycerol (dihexadec-9-enoyl, n-C16:1) [cytosol] → ADP [cytosol] + H+ [cytosol] + Phosphatidylglycerol (dihexadec-9-enoyl, n-C16:1) [periplasm] + Phosphate [cytosol]
   Genes: k141_103_28

140. Phosphatidylglycerol transport via ABC system (n-C18:0, periplasm)
   ATP [cytosol] + H2O [cytosol] + Phosphatidylglycerol (dioctadecanoyl, n-C18:0) [cytosol] → ADP [cytosol] + H+ [cytosol] + Phosphatidylglycerol (dioctadecanoyl, n-C18:0) [periplasm] + Phosphate [cytosol]
   Genes: k141_103_28

141. Phosphatidylglycerol transport via ABC system (n-C18:1, periplasm)
   ATP [cytosol] + H2O [cytosol] + Phosphatidylglycerol (dioctadec-11-enoyl, n-C18:1) [cytosol] → ADP [cytosol] + H+ [cytosol] + Phosphatidylglycerol (dioctadec-11-enoyl, n-C18:1) [periplasm] + Phosphate [cytosol]
   Genes: k141_103_28

142. Phosphatidylglycerophosphate transport via ABC system (n-C12:0, periplasm)
   ATP [cytosol] + H2O [cytosol] + Phosphatidylglycerophosphate (didodecanoyl, n-C12:0) [cytosol] → ADP [cytosol] + H+ [cytosol] + Phosphatidylglycerophosphate (didodecanoyl, n-C12:0) [periplasm] + Phosphate [cytosol]
   Genes: k141_103_28

143. Phosphatidylglycerophosphate transport via ABC system (n-C14:0, periplasm)
   ATP [cytosol] + H2O [cytosol] + Phosphatidylglycerophosphate (ditetradecanoyl, n-C14:0) [cytosol] → ADP [cytosol] + H+ [cytosol] + Phosphatidylglycerophosphate (ditetradecanoyl, n-C14:0) [periplasm] + Phosphate [cytosol]
   Genes: k141_103_28

144. Phosphatidylglycerophosphate transport via ABC system (n-C14:1, periplasm)
   ATP [cytosol] + H2O [cytosol] + Phosphatidylglycerophosphate (ditetradec-7-enoyl, n-C14:1) [cytosol] → ADP [cytosol] + H+ [cytosol] + Phosphatidylglycerophosphate (ditetradec-7-enoyl, n-C14:1) [periplasm] + Phosphate [cytosol]
   Genes: k141_103_28

145. Phosphatidylglycerophosphate transport via ABC system (n-C16:0, periplasm)
   ATP [cytosol] + H2O [cytosol] + Phosphatidylglycerophosphate (dihexadecanoyl, n-C16:0) [cytosol] → ADP [cytosol] + H+ [cytosol] + Phosphatidylglycerophosphate (dihexadecanoyl, n-C16:0) [periplasm] + Phosphate [cytosol]
   Genes: k141_103_28

146. Phosphatidylglycerophosphate transport via ABC system (n-C16:1, periplasm)
   ATP [cytosol] + H2O [cytosol] + Phosphatidylglycerophosphate (dihexadec-9-enoyl, n-C16:1) [cytosol] → ADP [cytosol] + H+ [cytosol] + Phosphatidylglycerophosphate (dihexadec-9-enoyl, n-C16:1) [periplasm] + Phosphate [cytosol]
   Genes: k141_103_28

147. Phosphatidylglycerophosphate transport via ABC system (n-C18:0, periplasm)
   ATP [cytosol] + H2O [cytosol] + Phosphatidylglycerophosphate (dioctadecanoyl, n-C18:0) [cytosol] → ADP [cytosol] + H+ [cytosol] + Phosphatidylglycerophosphate (dioctadecanoyl, n-C18:0) [periplasm] + Phosphate [cytosol]
   Genes: k141_103_28

148. Phosphatidylglycerophosphate transport via ABC system (n-C18:1, periplasm)
   ATP [cytosol] + H2O [cytosol] + Phosphatidylglycerophosphate (dioctadec-11-enoyl, n-C18:1) [cytosol] → ADP [cytosol] + H+ [cytosol] + Phosphatidylglycerophosphate (dioctadec-11-enoyl, n-C18:1) [periplasm] + Phosphate [cytosol]
   Genes: k141_103_28

149. Phosphate transport in via three Na+ symporter (periplasm)
   3 Sodium [periplasm] + Phosphate [periplasm] → 3 Sodium [cytosol] + Phosphate [cytosol]
   Genes: k141_81_13

150. Inorganic diphosphatase (one proton translocation) (periplasm), EC 3.6.1.1
   H2O [cytosol] + Diphosphate [cytosol] → H+ [periplasm] + 2 Phosphate [cytosol]
   Genes: k141_103_2

151. L-Prolinylglycine (Pro-Gly) transport via ABC system (periplasm)
   ATP [cytosol] + H2O [cytosol] + L-Prolinylglycine [periplasm] → ADP [cytosol] + H+ [cytosol] + Phosphate [cytosol] + L-Prolinylglycine [cytosol]
   Genes: k141_20_139

152. L-proline transport via ABC system (periplasm)
   ATP [cytosol] + H2O [cytosol] + L-Proline [periplasm] → ADP [cytosol] + H+ [cytosol] + Phosphate [cytosol] + L-Proline [cytosol]
   Genes: k141_110_7 or k141_39_146 or k141_40_8 or (k141_110_6 and k141_110_7) or (k141_110_5 and k141_110_6 and k141_110_7)

153. Putrescine transport via ABC system (periplasm), EC 3.6.3.31
   ATP [cytosol] + H2O [cytosol] + Putrescine [periplasm] → ADP [cytosol] + H+ [cytosol] + Phosphate [cytosol] + Putrescine [cytosol]
   Genes: k141_12_6 or (k141_107_32 and k141_12_4) or (k141_12_4 and k141_12_6) or (k141_12_5 and k141_12_6) or (k141_107_32 and k141_12_4 and k141_12_5) or (k141_12_4 and k141_12_5 and k141_12_6) or (k141_12_4 and k141_12_5 and k141_70_15)

154. P methyltoluene passive diffusion
   P-methyltoluene [periplasm] → P-methyltoluene [cytosol]

155. R 3 Hydroxyphenyl acid transport diffusion C100   periplasm
   3 Hydroxy 10 phenyldecanoic acid [periplasm] ⇌ 3 Hydroxy 10 phenyldecanoic acid [cytosol]

156. R 3 Hydroxyphenyl acid transport diffusion C50   periplasm
   3 Hydroxy 5 phenylpentanoic acic [periplasm] ⇌ 3 Hydroxy 5 phenylpentanoic acic [cytosol]

157. R 3 Hydroxyphenyl acid transport diffusion C60   periplasm
   3 Hydroxy 6 phenylhexanoic acid [periplasm] ⇌ 3 Hydroxy 6 phenylhexanoic acid [cytosol]

158. R 3 Hydroxyphenyl acid transport diffusion C70   periplasm
   3 Hydroxy 7 phenylheptanoic acid [periplasm] ⇌ 3 Hydroxy 7 phenylheptanoic acid [cytosol]

159. R 3 Hydroxyphenyl acid transport diffusion C80   periplasm
   3 Hydroxy 8 phenyloctanoic acid [periplasm] ⇌ 3 Hydroxy 8 phenyloctanoic acid [cytosol]

160. R 3 Hydroxyphenyl acid transport diffusion C90   periplasm
   3 Hydroxy 9 phenylnonanoic acid [periplasm] ⇌ 3 Hydroxy 9 phenylnonanoic acid [cytosol]

161. D-ribose transport via ABC system (periplasm), EC 3.6.3.17
   ATP [cytosol] + H2O [cytosol] + D-Ribose [periplasm] → ADP [cytosol] + H+ [cytosol] + Phosphate [cytosol] + D-Ribose [cytosol]
   Genes: k141_103_7 or k141_54_27 or k141_75_160

162. L-rhamnose transport via proton symport (periplasm)
   H+ [periplasm] + L-Rhamnose [periplasm] → H+ [cytosol] + L-Rhamnose [cytosol]
   Genes: k141_6_270

163. Salmochelin S4 transport via ABC system periplasm
   ATP [cytosol] + H2O [cytosol] + Salmochelin-S4 [cytosol] → ADP [cytosol] + H+ [cytosol] + Phosphate [cytosol] + Salmochelin-S4 [periplasm]
   Genes: k141_103_28

164. Sulfite transport via ABC system (periplasm)
   ATP [cytosol] + H2O [cytosol] + Sulfite [periplasm] → ADP [cytosol] + H+ [cytosol] + Phosphate [cytosol] + Sulfite [cytosol]
   Genes: k141_38_8

165. Sulfate transport via sodium symport
   Sodium [periplasm] + Sulfate [periplasm] → Sodium [cytosol] + Sulfate [cytosol]
   Genes: k141_54_3

166. Sucrose transport via PEP:Pyr  (periplasm)
   Phosphoenolpyruvate [cytosol] + Sucrose [periplasm] → Pyruvate [cytosol] + Sucrose 6-phosphate [cytosol]
   Genes: k141_92_42

167. D-tartrate transport via proton symport (3 H) (periplasm)
   3 H+ [periplasm] + D-tartrate [periplasm] → 3 H+ [cytosol] + D-tartrate [cytosol]
   Genes: k141_50_7

168. Thymidine transport in via proton symport (periplasm)
   H+ [periplasm] + Thymidine [periplasm] → H+ [cytosol] + Thymidine [cytosol]
   Genes: k141_6_55

169. L-threonine transport via ABC system (periplasm)
   ATP [cytosol] + H2O [cytosol] + L-Threonine [periplasm] → ADP [cytosol] + H+ [cytosol] + Phosphate [cytosol] + L-Threonine [cytosol]
   Genes: k141_38_6 or (k141_38_6 and k141_54_27)

170. Trinitrotoluene transport via diffusion  periplasm to cytosol  irreversible
   2 4 6 Trinitrotoluene [periplasm] → 2 4 6 Trinitrotoluene [cytosol]

171. Toluene transport via diffusion
   Toluene [periplasm] → Toluene [cytosol]

172. Trehalose transport via PEP:Pyr PTS (periplasm), EC 2.7.1.69
   Phosphoenolpyruvate [cytosol] + Trehalose [periplasm] → Pyruvate [cytosol] + Alpha,alpha'-Trehalose 6-phosphate [cytosol]
   Genes: k141_92_42

173. Tetracycline transport
   H+ [periplasm] + Tetracycline [periplasm] → H+ [cytosol] + Tetracycline [cytosol]

174. Uric acid transporter
   H+ [periplasm] + Urate [periplasm] → H+ [cytosol] + Urate [cytosol]
   Genes: k141_6_209

175. Uracil transport in via proton symport (periplasm)
   H+ [periplasm] + Uracil [periplasm] → H+ [cytosol] + Uracil [cytosol]
   Genes: k141_61_121 or k141_6_209

176. Urea transport via facilitate diffusion (periplasm)
   Urea [periplasm] ⇌ Urea [cytosol]
   Genes: k141_86_166

177. Uridine transport in via proton symport (periplasm)
   H+ [periplasm] + Uridine [periplasm] → H+ [cytosol] + Uridine [cytosol]
   Genes: k141_6_55

178. L-valine transport via ABC system (periplasm)
   ATP [cytosol] + H2O [cytosol] + L-Valine [periplasm] → ADP [cytosol] + H+ [cytosol] + Phosphate [cytosol] + L-Valine [cytosol]
   Genes: k141_38_6 or k141_40_8 or (k141_38_6 and k141_39_146) or (k141_38_6 and k141_54_27)

179. Xanthine transport in via proton symport (periplasm)
   H+ [periplasm] + Xanthine [periplasm] → H+ [cytosol] + Xanthine [cytosol]
   Genes: k141_61_121 or k141_6_209

180. Xanthosine transport via proton symport (periplasm)
   H+ [periplasm] + Xanthosine [periplasm] → H+ [cytosol] + Xanthosine [cytosol]
   Genes: k141_6_55

181. D-xylose transport in via proton symport (periplasm)
   H+ [periplasm] + D-Xylose [periplasm] → H+ [cytosol] + D-Xylose [cytosol]
   Genes: k141_20_436 or k141_6_119

182. 4-hydroxybenzoate transport out via antiporter
   4-Hydroxybenzoate [cytosol] + H+ [periplasm] → 4-Hydroxybenzoate [periplasm] + H+ [cytosol]
   Genes: k141_9_5

183. UHBZ1t LPAREN pp RPAREN
   4-Hydroxybenzoate [periplasm] + H+ [periplasm] → 4-Hydroxybenzoate [cytosol] + H+ [cytosol]

184. Autoinducer-2 ABC transporter
   ATP [cytosol] + H2O [cytosol] + (2R,4S)-2-methyl-2,3,3,4-tetrahydroxytetrahydrofuran [periplasm] → ADP [cytosol] + H+ [cytosol] + (2R,4S)-2-methyl-2,3,3,4-tetrahydroxytetrahydrofuran [cytosol] + Phosphate [cytosol]
   Genes: k141_54_27

185. Quorum signal AI-2 exporter
   (2R,4S)-2-methyl-2,3,3,4-tetrahydroxytetrahydrofuran [cytosol] → (2R,4S)-2-methyl-2,3,3,4-tetrahydroxytetrahydrofuran [periplasm]

186. L-arabinose transport via ABC system (periplasm), EC 3.6.3.17
   L-Arabinose [periplasm] + ATP [cytosol] + H2O [cytosol] → ADP [cytosol] + L-Arabinose [cytosol] + H+ [cytosol] + Phosphate [cytosol]
   Genes: k141_75_160 or k141_96_182

187. L-arabinose transport via proton antiport (periplasm)
   L-Arabinose [cytosol] + H+ [periplasm] → L-Arabinose [periplasm] + H+ [cytosol]
   Genes: k141_79_28

188. L-arabinose transport via proton symport (periplasm)
   L-Arabinose [periplasm] + H+ [periplasm] → L-Arabinose [cytosol] + H+ [cytosol]
   Genes: k141_89_94

189. Arsenate reversible transport via symport (periplasm)
   Arsenate [periplasm] + H+ [periplasm] → Arsenate [cytosol] + H+ [cytosol]
   Genes: k141_111_34

190. Arsenate transporter via sodium antiport (periplasm)
   Arsenate [cytosol] + Sodium [periplasm] → Arsenate [periplasm] + Sodium [cytosol]
   Genes: k141_20_427

191. Cadmium (Cd+2) transport out via proton antiport (periplasm)
   Cadmium [cytosol] + H+ [periplasm] + Potassium [periplasm] → Cadmium [periplasm] + H+ [cytosol] + Potassium [cytosol]
   Genes: k141_38_135 or (k141_61_127 and k141_75_164)

192. Ammonium transport out via K+ antiport (periplasm)
   Potassium [cytosol] + Ammonium [periplasm] → Potassium [periplasm] + Ammonium [cytosol]
   Genes: k141_54_8

193. Cobalt transport out via proton antiporter (periplasm)
   Co2+ [cytosol] + H+ [periplasm] + Potassium [periplasm] → Co2+ [periplasm] + H+ [cytosol] + Potassium [cytosol]
   Genes: k141_38_135 or (k141_61_127 and k141_75_164)

194. Iron(II) transport out via antiport (periplasm)
   Fe2+ [cytosol] + H+ [periplasm] + Potassium [periplasm] → Fe2+ [periplasm] + H+ [cytosol] + Potassium [cytosol]
   Genes: k141_38_135 or (k141_61_127 and k141_75_164)

195. Iron (II) transport via ABC system (GTP) (periplasm)
   Fe2+ [periplasm] + GTP [cytosol] + H2O [cytosol] → Fe2+ [cytosol] + GDP [cytosol] + H+ [cytosol] + Phosphate [cytosol]
   Genes: k141_33_10

196. H+/K+ gastric/non-gastric P-ATPase and ABC ATPase (periplasm), EC 3.6.3.10, 3.6.3.12
   ATP [cytosol] + H2O [cytosol] + Potassium [periplasm] → ADP [cytosol] + H+ [periplasm] + Potassium [cytosol] + Phosphate [cytosol]
   Genes: k141_49_1 and k141_49_2 and k141_49_3

197. Nickel transport out via antiport (periplasm)
   H+ [periplasm] + Potassium [periplasm] + Nickel [cytosol] → H+ [cytosol] + Potassium [cytosol] + Nickel [periplasm]
   Genes: k141_38_135 or (k141_61_127 and k141_75_164)

198. Zinc transport out via antiport (periplasm)
   H+ [periplasm] + Potassium [periplasm] + Zinc [cytosol] → H+ [cytosol] + Potassium [cytosol] + Zinc [periplasm]
   Genes: k141_38_135 or (k141_61_127 and k141_75_164)

199. D-carnitine transport via ABC system (periplasm)
   ATP [cytosol] + D-Carnitine [periplasm] + H2O [cytosol] → ADP [cytosol] + D-Carnitine [cytosol] + H+ [cytosol] + Phosphate [cytosol]
   Genes: (k141_110_6 and k141_110_7) or (k141_110_5 and k141_110_6 and k141_110_7)

200. L-carnitine/D-carnitine antiporter (periplasm)
   D-Carnitine [cytosol] + L-Carnitine [periplasm] → D-Carnitine [periplasm] + L-Carnitine [cytosol]

201. Chromate transport via ABC system (periplasm)
   ATP [cytosol] + Chromate [periplasm] + H2O [cytosol] → ADP [cytosol] + Chromate [cytosol] + H+ [cytosol] + Phosphate [cytosol]
   Genes: k141_38_8

202. Chromate transport out via proton antiport (cytoplasm to periplasm)
   Chromate [cytosol] + H+ [periplasm] → Chromate [periplasm] + H+ [cytosol]
   Genes: k141_106_10

203. L-cysteine export via ABC system (cytoplasm to periplasm), EC 3.6.3.21
   ATP [cytosol] + L-Cysteine [cytosol] + H2O [cytosol] → ADP [cytosol] + L-Cysteine [periplasm] + H+ [cytosol] + Phosphate [cytosol]
   Genes: k141_103_28 or k141_6_14 or (k141_103_28 and k141_16_23) or (k141_12_21 and k141_16_23) or (k141_16_23 and k141_6_14)

204. L-cysteine uptake via ABC system (periplasm), EC 3.6.3.21
   ATP [cytosol] + L-Cysteine [periplasm] + H2O [cytosol] → ADP [cytosol] + L-Cysteine [cytosol] + H+ [cytosol] + Phosphate [cytosol]
   Genes: k141_103_7

205. D-arabinose transport via ABC system (periplasm)
   D Arabinose [periplasm] + ATP [cytosol] + H2O [cytosol] → ADP [cytosol] + D Arabinose [cytosol] + H+ [cytosol] + Phosphate [cytosol]
   Genes: k141_96_182

206. D-arabinose transport via proton antiport (periplasm)
   D Arabinose [cytosol] + H+ [periplasm] → D Arabinose [periplasm] + H+ [cytosol]
   Genes: k141_79_28

207. D-arabinose transport via proton symport (periplasm)
   D Arabinose [periplasm] + H+ [periplasm] → D Arabinose [cytosol] + H+ [cytosol]
   Genes: k141_89_94

208. Glycine betaine transport via ABC system (periplasm)
   ATP [cytosol] + Glycine betaine [periplasm] + H2O [cytosol] → ADP [cytosol] + Glycine betaine [cytosol] + H+ [cytosol] + Phosphate [cytosol]
   Genes: k141_110_7 or (k141_110_6 and k141_110_7) or (k141_110_5 and k141_110_6 and k141_110_7)

209. Glycine betaine transport via proton antiport (periplasm)
   Glycine betaine [cytosol] + H+ [periplasm] → Glycine betaine [periplasm] + H+ [cytosol]

210. Glycine transport in via sodium symport (periplasm)
   Glycine [periplasm] + Sodium [periplasm] → Glycine [cytosol] + Sodium [cytosol]
   Genes: k141_6_212

211. Glycine transport via facillitated diffusion
   Glycine [cytosol] ⇌ Glycine [periplasm]
   Genes: k141_86_166

212. Glutathione export via ABC system (cytoplasm to periplasm)
   ATP [cytosol] + Reduced glutathione [cytosol] + H2O [cytosol] → ADP [cytosol] + Reduced glutathione [periplasm] + H+ [cytosol] + Phosphate [cytosol]
   Genes: k141_103_28 or k141_6_14 or (k141_103_28 and k141_16_23) or (k141_12_21 and k141_16_23) or (k141_16_23 and k141_6_14)

213. Reduced glutathione via ABC system (periplasm)
   ATP [cytosol] + Reduced glutathione [periplasm] + H2O [cytosol] → ADP [cytosol] + Reduced glutathione [cytosol] + H+ [cytosol] + Phosphate [cytosol]
   Genes: k141_95_2

214. L-lysine transport via ABC system (periplasm), EC 3.6.3.21
   ATP [cytosol] + H2O [cytosol] + L-Lysine [periplasm] → ADP [cytosol] + H+ [cytosol] + L-Lysine [cytosol] + Phosphate [cytosol]
   Genes: k141_103_7 or k141_38_8

215. L-lysine transport out via proton antiport (cytoplasm to periplasm)
   H+ [periplasm] + L-Lysine [cytosol] → H+ [cytosol] + L-Lysine [periplasm]
   Genes: k141_61_85

216. Melibiose transport in via symport (periplasm)
   H+ [periplasm] + Melibiose [periplasm] → H+ [cytosol] + Melibiose [cytosol]

217. Melibiose transport in via antiport (periplasm)
   H+ [periplasm] + Melibiose [cytosol] → H+ [cytosol] + Melibiose [periplasm]
   Genes: k141_79_28

218. Manganese transport in via permease (no H+)
   Manganese [cytosol] → Manganese [periplasm]
   Genes: k141_98_177

219. Manganese (Mn+2) transport in via proton symport (periplasm)
   H+ [periplasm] + Manganese [periplasm] → H+ [cytosol] + Manganese [cytosol]
   Genes: k141_31_14 or k141_92_59

220. Protoheme transport via ABC system  periplasm to cytosol
   ATP [cytosol] + H2O [cytosol] + Protoheme [periplasm] → ADP [cytosol] + H+ [cytosol] + Protoheme [cytosol] + Phosphate [cytosol]
   Genes: k141_39_93 and k141_75_223

221. Protoheme transport via ABC system (periplasm), EC 3.6.3.41
   ATP [cytosol] + H2O [cytosol] + Protoheme [cytosol] → ADP [cytosol] + H+ [cytosol] + Protoheme [periplasm] + Phosphate [cytosol]
   Genes: k141_95_2

222. Spermidine transport via ABC system (periplasm), EC 3.6.3.31
   ATP [cytosol] + H2O [cytosol] + Spermidine [periplasm] → ADP [cytosol] + H+ [cytosol] + Phosphate [cytosol] + Spermidine [cytosol]
   Genes: k141_12_6 or (k141_12_4 and k141_12_6) or (k141_12_5 and k141_12_6) or (k141_12_4 and k141_12_5 and k141_12_6)

223. Spermidine transport out via proton antiport (periplasm)
   H+ [periplasm] + Spermidine [cytosol] → H+ [cytosol] + Spermidine [periplasm]